AGORA2 Streptococcus mutans 8ID3: Purine synthesis
Organism: Streptococcus mutans 8ID3
11 reactions and 11 genes.

- N6-(1,2-Dicarboxyethyl)-AMP ⇌ AMP + Fumarate in the cytosol. adenylsuccinate lyase (EC 4.3.2.2), encoded by (WP_002263398.1 or SMU10_RS07765) or (WP_002263398.1 or SMU10_RS07765).
- (S)-2-[5-Amino-1-(5-phospho-D-ribosyl)imidazole-4-carboxamido]succinate ⇌ 5-Amino-1-(5-Phospho-D-ribosyl)imidazole-4-carboxamide + Fumarate in the cytosol. adenylosuccinate lyase (EC 4.3.2.2), encoded by (WP_002263398.1 or SMU10_RS07765) or (SMU10_RS07765 or WP_002263398.1).
- 10-Formyltetrahydrofolate + 5-Amino-1-(5-Phospho-D-ribosyl)imidazole-4-carboxamide ⇌ 5-Formamido-1-(5-phospho-D-ribosyl)imidazole-4-carboxamide + 5,6,7,8-Tetrahydrofolate in the cytosol. Phosphoribosylaminoimidazolecarboxamide Formyltransferase (EC 2.1.2.3), encoded by 857153.3.881_12.peg.
- H2O + IMP ⇌ 5-Formamido-1-(5-phospho-D-ribosyl)imidazole-4-carboxamide in the cytosol. IMP Cyclohydrolase (EC 2.1.2.3, 3.5.4.10), encoded by 857153.3.881_12.peg.
- L-glutamine + H2O + 5-Phospho-alpha-D-ribose 1-diphosphate → L-glutamate + Diphosphate + 5-Phospho-beta-D-ribosylamine in the cytosol. Glutamine Phosphoribosyldiphosphate Amidotransferase (EC 2.4.2.14), encoded by 857153.3.876.peg.
- ATP + Glycine + 5-Phospho-beta-D-ribosylamine → ADP + N1-(5-Phospho-D-ribosyl)glycinamide + H+ + phosphate in the cytosol. phosphoribosylglycinamide synthetase (EC 6.3.4.13), encoded by 857153.3.291.peg.
- 10-Formyltetrahydrofolate + N1-(5-Phospho-D-ribosyl)glycinamide → N2-Formyl-N1-(5-phospho-D-ribosyl)glycinamide + H+ + 5,6,7,8-Tetrahydrofolate in the cytosol. phosphoribosylglycinamide formyltransferase, irreversible (EC 2.1.2.2), encoded by 857153.3.879_3.peg.
- ATP + N2-Formyl-N1-(5-phospho-D-ribosyl)glycinamide + L-glutamine + H2O → ADP + 2-(Formamido)-N1-(5-phospho-D-ribosyl)acetamidine + L-glutamate + H+ + phosphate in the cytosol. Phosphoribosylformylglycinamidine Synthase (EC 6.3.5.3), encoded by 857153.3.874_5_6.peg or 857153.3.874_5_6.peg.
- ATP + 2-(Formamido)-N1-(5-phospho-D-ribosyl)acetamidine → ADP + 5-amino-1-(5-phospho-D-ribosyl)imidazole + 2 H+ + phosphate in the cytosol. phosphoribosylaminoimidazole synthase (EC 6.3.3.1), encoded by 857153.3.878_8.peg.
- 5-amino-1-(5-phospho-D-ribosyl)imidazole + ATP + Bicarbonate → 5-amino-1-(5-phospho-D-ribosyl)imidazole-4-carboxylate + ADP + H+ + phosphate in the cytosol. Phosphoribosylaminoimidazole carboxylase (EC 4.1.1.21), encoded by 857153.3.293_22.peg or 857153.3.294_15.peg.
- 5-amino-1-(5-phospho-D-ribosyl)imidazole-4-carboxylate + L-aspartate + ATP → (S)-2-[5-Amino-1-(5-phospho-D-ribosyl)imidazole-4-carboxamido]succinate + ADP + H+ + phosphate in the cytosol. phosphoribosylaminoimidazolesuccinocarboxamide synthase (EC 6.3.2.6), encoded by 857153.3.873_10.peg.

Genes: WP_002263398.1, SMU10_RS07765, 857153.3.881_12.peg, 857153.3.293_22.peg, 857153.3.294_15.peg, 857153.3.879_3.peg, 857153.3.876.peg, 857153.3.291.peg, 857153.3.878_8.peg, 857153.3.873_10.peg, 857153.3.874_5_6.peg